L-histidine degradation I in Streptococcus gordonii str. Challis substr. CH1
Subsystem of Generated by homology with MetaCyc database (JunGeng/Microbiota-D3), a genome-scale metabolic model of Streptococcus gordonii str. Challis substr. CH1. It holds 3 reactions and 3 genes.

reaction | equation | compartment | EC | gene rule | PMID
histidase | L-histidine => ammonium + urocanate | system | 4.3.1.3 | WP_096755422.1 | -
urocanase | urocanate + H2O => 4-imidazolone-5-propanoate | system | 4.2.1.49 | hutU | -
imidazolone-5-propionate hydrolase;imidazole propionase;imidazolonepropionase | 4-imidazolone-5-propanoate + H2O => N-formimino-L-glutamate | system | 3.5.2.7 | WP_012130839.1 | 16990261

Genes: WP_012130839.1, WP_096755422.1, hutU